One subsystem of GCF_019130895.1 (pascalaldo/bigg_models_data), a genome-scale metabolic model of an organism or community that the file does not name: 8 reactions and 9 genes.
The model file names no subsystems; reactions are grouped by the subsystem or pathway that their identifiers have in BiGG, VMH, KEGG or MetaCyc, so a group may be only a fragment of its pathway.

reaction | equation | compartment | EC | gene rule | PMID
6-phospho-beta-galactosidase | H2O + Lactose-6-phosphate <=> D-Galactose 6-phosphate + Beta-D-Glucose | cytosol | - | CLOINNGCF_019130895_13470 | -
Arbutin 6-phosphate glucohydrolase | Arbutin 6-phosphate + H2O => Beta D glucose 6 phosphate + Hydroquinone | cytosol | - | CLOINNGCF_019130895_02920 | -
Arabino-3-hexulose-6-P Isomerase | D-Fructose 6-phosphate => Arabino-3-hexulose-6-P | cytosol | - | CLOINNGCF_019130895_01845 | -
Ribulose-5-P Synthetase | Arabino-3-hexulose-6-P => Formaldehyde + D-Ribulose 5-phosphate | cytosol | - | CLOINNGCF_019130895_13335 | -
N-acetyl-D-mannosamine kinase | N-Acetyl-D-mannosamine + ATP => N-Acetyl-D-mannosamine 6-phosphate + ADP + H+ | cytosol | - | CLOINNGCF_019130895_11350 | -
Aldose 1-epimerase | Alpha D-glucose <=> D-Glucose | cytosol | 5.1.3.3 | CLOINNGCF_019130895_01575 | -
Phosphoglycolate phosphatase | 2-Phosphoglycolate + H2O => Glycolate + Phosphate | cytosol | - | CLOINNGCF_019130895_18020 or CLOINNGCF_019130895_24780 | -
Ribokinase reversible | ATP + D-Ribose => ADP + Alpha-D-Ribose 5-phosphate + H+ | cytosol | - | CLOINNGCF_019130895_17600 | -

Genes: CLOINNGCF_019130895_13470, CLOINNGCF_019130895_02920, CLOINNGCF_019130895_01845, CLOINNGCF_019130895_11350, CLOINNGCF_019130895_01575, CLOINNGCF_019130895_18020, CLOINNGCF_019130895_24780, CLOINNGCF_019130895_17600, CLOINNGCF_019130895_13335

Subsystem: Carbohydrate Metabolism